Pyrimidine metabolism in Salmonella typhimurium (strain LT2 / SGSC1412 / ATCC 700720)
Subsystem of Path2Models BMID000000141143, a genome-scale metabolic model of Salmonella typhimurium (strain LT2 / SGSC1412 / ATCC 700720). It holds 80 reactions and 84 genes.
The model assigns no subsystems; reactions are grouped by the KEGG pathway of their KEGG reaction, so a group may be only a fragment of its pathway. Arrows are two-way because the pipeline did not curate directions.

reaction | equation | compartment | EC | gene rule | PMID
MNXR56029_i: ATP:UMP phosphotransferase | UDP + ADP ⇌ ATP + UMP(2-) | intracellular | 2.7.4.14, 2.7.4.22, 2.7.4.25, 2.7.4.4 | pyrH [STM0218] or cmk [STM0980] or MetaCyc_GH9O_279_MONOMER or MetaCyc_GH9O_2533_MONOMER | -
MNXR56037_i: UMP:diphosphate phospho-alpha-D-ribosyltransferase | uracil + 5-phosphoribosyl diphosphate ⇌ diphosphate(3-) + UMP(2-) | intracellular | 2.4.2.9 | upp [STM2498] or MetaCyc_GH9O_446_MONOMER | -
MNXR55810_i: Orotidine-5'-phosphate:diphosphate phospho-alpha-D-ribosyl-transferase | orotate + 5-phosphoribosyl diphosphate ⇌ diphosphate(3-) + orotidine 5'-phosphate(3-) | intracellular | 2.4.2.10 | pyrE [STM3733] or MetaCyc_GH9O_4621_MONOMER | -
MNXR3967_i: orotidine-5'-phosphate carboxy-lyase (UMP-forming) | H(+) + orotidine 5'-phosphate(3-) ⇌ CO(2) + UMP(2-) | intracellular | 4.1.1.23 | pyrF [STM1707] or MetaCyc_GH9O_1541_MONOMER | -
MNXR5306_i: ATP:uridine 5'-phosphotransferase | H(+) + ADP + UMP(2-) ⇌ uridine + ATP | intracellular | 2.7.1.48 | udk [STM2122] or MetaCyc_GH9O_904_MONOMER | -
MNXR59210_i: UTP:uridine 5'-phosphotransferase | 2 H(+) + UDP + UMP(2-) ⇌ UTP (3-) + uridine | intracellular | 2.7.1.48 | udk [STM2122] | -
MNXR56043_i: GTP:uridine 5'-phosphotransferase | H(+) + uridine + GTP ⇌ H(+) + GDP(2-) + UMP(2-) | intracellular | 2.7.1.48 | udk [STM2122] or MetaCyc_GH9O_904_MONOMER | -
MNXR55181_i: GTP:cytidine 5'-phosphotransferase | H(+) + cytidine + GTP ⇌ H(+) + GDP(2-) + CMP | intracellular | 2.7.1.-, 2.7.1.48 | udk [STM2122] | -
MNXR56044_i: ITP:uridine 5'-phosphotransferase | 2 H(+) + UMP(2-) + IDP ⇌ uridine + ITP(3-) | intracellular | 2.7.1.48 | udk [STM2122] | -
MNXR59209_i: ITP:cytidine 5'-phosphotransferase | 2 H(+) + CMP + IDP ⇌ cytidine + ITP(3-) | intracellular | 2.7.1.48 | udk [STM2122] | -
MNXR1376_i: ATP:cytidine 5'-phosphotransferase | H(+) + CMP + ADP ⇌ ATP + cytidine | intracellular | 2.7.1.-, 2.7.1.48, 2.7.1.76 | udk [STM2122] | -
MNXR59163_i: UTP:cytidine 5'-phosphotransferase | 2 H(+) + UDP + CMP ⇌ UTP (3-) + cytidine | intracellular | 2.7.1.48 | udk [STM2122] | -
MNXR59265_i: dATP:cytidine 5'-phosphotransferase | H(+) + CMP + dADP ⇌ dATP + cytidine | intracellular | 2.7.1.48 | udk [STM2122] | -
MNXR59318_i: dGTP:cytidine 5'-phosphotransferase | 2 H(+) + CMP + dGDP ⇌ cytidine + dGTP(3-) | intracellular | 2.7.1.48 | udk [STM2122] | -
MNXR59319_i: dTTP:cytidine 5'-phosphotransferase | 2 H(+) + dTDP + CMP ⇌ cytidine + dTTP(3-) | intracellular | 2.7.1.48 | udk [STM2122] | -
MNXR59359_i: dCTP:cytidine 5'-phosphotransferase | 2 H(+) + CMP + dCDP ⇌ cytidine + dCTP(3-) | intracellular | 2.7.1.48 | udk [STM2122] | -
MNXR59360_i: dUTP:cytidine 5'-phosphotransferase | 2 H(+) + CMP + dUDP ⇌ cytidine + dUTP(3-) | intracellular | 2.7.1.48 | udk [STM2122] | -
MNXR3877_i: Cytidine-5'-monophosphate phosphohydrolase | H2O + CMP ⇌ cytidine + phosphate | intracellular | 3.1.3.1, 3.1.3.2, 3.1.3.5 | ushA [STM0494] or STM2332 or surE [STM2927] or yjjG [STM4559_S] | -
MNXR1374_i: Cytidine aminohydrolase | H(+) + H2O + cytidine ⇌ NH4(+) + uridine | intracellular | 3.5.4.5 | cdd [STM2183] or MetaCyc_GH9O_831_MONOMER | -
MNXR1476_i: CTP aminohydrolase | H(+) + H2O + CTP(3-) ⇌ UTP (3-) + NH4(+) | intracellular | 3.5.4.13 | dcd [STM2121] | -
MNXR1317_i: UTP:ammonia ligase (ADP-forming) | 2 H(+) + CTP(3-) + ADP + phosphate ⇌ UTP (3-) + NH4(+) + ATP | intracellular | 6.3.4.2 | pyrG [STM2953] | -
MNXR1306_i: Cytosine aminohydrolase | H(+) + H2O + cytosine ⇌ NH4(+) + uracil | intracellular | 3.5.4.1 | STM3334 or MetaCyc_GH9O_4148_MONOMER | -
MNXR1475_i: dCTP aminohydrolase | H(+) + H2O + dCTP(3-) ⇌ NH4(+) + dUTP(3-) | intracellular | 3.5.4.13, 3.5.4.14 | dcd [STM2121] or MetaCyc_GH9O_905_MONOMER | -
MNXR59355_i: dUTP:uridine 5'-phosphotransferase | 2 H(+) + dUDP + UMP(2-) ⇌ uridine + dUTP(3-) | intracellular | 2.7.1.48 | udk [STM2122] | -
MNXR4651_i: 2'-Deoxyuridine 5'-triphosphate:oxydized-thioredoxin 2'-oxidoreductase | thioredoxin disulfide + H2O + dUTP(3-) ⇌ UTP (3-) + thioredoxin | intracellular | 1.17.4.2 | nrdD [STM4452] | -
MNXR55892_i: 2'-Deoxyuridine 5'-diphosphate:oxidized-thioredoxin 2'-oxidoreductase | thioredoxin + UDP ⇌ thioredoxin disulfide + H2O + dUDP | intracellular | 1.17.4.1 | nrdA [STM2277] or nrdB [STM2278] or nrdE [STM2807] or nrdF [STM2808] | -
MNXR55763_i: ATP:dUDP phosphotransferase | H(+) + ATP + dUDP ⇌ dUTP(3-) + ADP | intracellular | 2.7.4.6 | ndk [STM2526] | -
MNXR1816_i: dUTP nucleotidohydrolase | H2O + dUTP(3-) ⇌ H(+) + diphosphate(3-) + dUMP | intracellular | 3.6.1.19, 3.6.1.23 | dut [STM3731] or yggV [STM3103] or MetaCyc_GH9O_4619_MONOMER | -
MNXR56041_i: ATP:dUMP phosphotransferase | dUDP + ADP ⇌ dUMP + ATP | intracellular | 2.7.4.14, 2.7.4.22, 2.7.4.25, 2.7.4.4, 2.7.4.9, 2.7.4.- | tmk [STM1200] | -
MNXR1812_i: ATP:deoxyuridine 5'-phosphotransferase | H(+) + dUMP + ADP ⇌ ATP + 2'-deoxyuridine | intracellular | 2.7.1.21, 2.7.1.76 | tdk [STM1750] | -
MNXR1478_i: Deoxycytidine aminohydrolase | H(+) + H2O + 2'-deoxycytidine ⇌ NH4(+) + 2'-deoxyuridine | intracellular | 3.5.4.14, 3.5.4.5 | cdd [STM2183] | -
MNXR1813_i: deoxyuridine:orthophosphate 2-deoxy-D-ribosyltransferase | 2'-deoxyuridine + phosphate ⇌ uracil + 2-deoxy-alpha-D-ribose 1-phosphate(2-) | intracellular | 2.4.2.1, 2.4.2.2, 2.4.2.23, 2.4.2.4 | deoD [STM4570] or deoA [STM4568] | -
MNXR5093_i: thymidine:phosphate deoxy-alpha-D-ribosyltransferase | thymidine + phosphate ⇌ thymine + 2-deoxy-alpha-D-ribose 1-phosphate(2-) | intracellular | 2.4.2.2, 2.4.2.4 | deoA [STM4568] or MetaCyc_GH9O_5737_MONOMER | -
MNXR9867_i: 5-Methylcytosine aminohydrolase | H(+) + H2O + 5-methylcytosine ⇌ NH4(+) + thymine | intracellular | 3.5.4.1 | STM3334 | -
MNXR9422_i: 5,6-Dihydrothymine:NAD+ oxidoreductase | H(+) + NADH(2-) + thymine ⇌ 5,6-dihydrothymine + NAD(+) | intracellular | 1.3.1.1 | MetaCyc_GH9O_827_MONOMER | -
MNXR5700_i: (S)-dihydroorotate:NAD+ oxidoreductase | H(+) + NADH(2-) + orotate ⇌ (S)-dihydroorotate + NAD(+) | intracellular | 1.3.1.14, 1.3.3.2, 1.3.99.11 | pyrD [STM1058] or MetaCyc_GH9O_2498_MONOMER | -
MNXR1576_i: (S)-dihydroorotate amidohydrolase | H2O + (S)-dihydroorotate ⇌ H(+) + N-carbamoyl-L-aspartate(2-) | intracellular | 3.5.2.3 | pyrC [STM1163] or STM4445 or MetaCyc_GH9O_2364_MONOMER or MetaCyc_GH9O_5584_MONOMER | -
MNXR856_i: carbamoyl-phosphate:L-aspartate carbamoyltransferase | H(+) + N-carbamoyl-L-aspartate(2-) + phosphate ⇌ carbamoyl phosphate(2-) + L-aspartate(1-) | intracellular | 2.1.3.2 | pyrI [STM4459] or pyrB [STM4460] or MetaCyc_GH9O_5602_MONOMER or MetaCyc_GH9O_5603_MONOMER | -
MNXR33037_i: hydrogen-carbonate:L-glutamine amido-ligase (ADP-forming, carbamate-phosphorylating) | H2O + 2 ATP + L-glutamine zwitterion + bicarbonate ⇌ 2 H(+) + carbamoyl phosphate(2-) + 2 ADP + L-glutamate + phosphate | intracellular | 6.3.5.5 | carA [STM0066] or carB [STM0067] or MetaCyc_GH9O_81_MONOMER or MetaCyc_GH9O_82_MONOMER | -
MNXR32700_i: UTP:L-glutamine amido-ligase (ADP-forming) | 2 H(+) + CTP(3-) + ADP + L-glutamate + phosphate ⇌ UTP (3-) + H2O + ATP + L-glutamine zwitterion | intracellular | 6.3.4.2 | pyrG [STM2953] or MetaCyc_GH9O_3657_MONOMER | -
MNXR59158_i: UTP:RNA uridylyltransferase | diphosphate(3-) + A 3'-phosphopolynucleotide ⇌ UTP (3-) + A 3'-phosphopolynucleotide | intracellular | 2.7.7.48, 2.7.7.52, 2.7.7.6 | rpoA [STM3415] or rpoZ [STM3741] or rpoB [STM4153] or rpoC [STM4154] | -
MNXR59153_i: polyribonucleotide:phosphate uridylyltransferase | UDP + A 3'-phosphopolynucleotide ⇌ A 3'-phosphopolynucleotide + phosphate | intracellular | 2.7.7.8 | pnp [STM3282] | -
MNXR59157_i: CTP:RNA cytidylyltransferase (DNA-directed) | A 3'-phosphopolynucleotide + CTP(3-) ⇌ diphosphate(3-) + A 3'-phosphopolynucleotide | intracellular | 2.7.7.48, 2.7.7.6 | rpoA [STM3415] or rpoZ [STM3741] or rpoB [STM4153] or rpoC [STM4154] | -
MNXR59155_i: polyribonucleotide:phosphate cytidylyltransferase | CDP + A 3'-phosphopolynucleotide ⇌ A 3'-phosphopolynucleotide + phosphate | intracellular | 2.7.7.8 | pnp [STM3282] | -
MNXR14584_i: Deoxycytidine triphosphate:DNA deoxynucleotidyltransferase (DNA-directed) | diphosphate(3-) + DNA ⇌ dCTP(3-) + DNA | intracellular | 2.7.7.7 | PSLT064 or dnaE [STM0231] or dnaQ [STM0264] or dnaX [STM0484] or holA [STM0646] or holB [STM1201] or holE [STM1876] or dnaN [STM3837] or polA [STM3999] or holC [STM4476_S] or holD [STM4557] | -
MNXR59354_i: dCTP:uridine 5'-phosphotransferase | 2 H(+) + dCDP + UMP(2-) ⇌ uridine + dCTP(3-) | intracellular | 2.7.1.48 | udk [STM2122] | -
MNXR4649_i: 2'-Deoxyuridine 5'-triphosphate:oxydized-thioredoxin 2'-oxidoreductase | thioredoxin + CTP(3-) ⇌ thioredoxin disulfide + H2O + dCTP(3-) | intracellular | 1.17.4.2 | nrdD [STM4452] | -
MNXR55764_i: ATP:dCDP phosphotransferase | H(+) + ATP + dCDP ⇌ dCTP(3-) + ADP | intracellular | 2.7.4.6 | ndk [STM2526] | -
MNXR5117_i: NADPH:oxidized-thioredoxin oxidoreductase | H(+) + thioredoxin disulfide + NADPH ⇌ thioredoxin + NADP(+) | intracellular | 1.6.4.5, 1.8.1.9 | trxB [STM0958] or MetaCyc_GH9O_2561_MONOMER | -
MNXR8993_i: 3-hydroxypropionate:NADP+ oxidoreductase | H(+) + 3-oxopropanoate + NADPH ⇌ NADP(+) + 3-hydroxypropanoate | intracellular | 1.1.1.-, 1.1.1.298 | ydfG [STM1511] | -
MNXR55890_i: 2'-Deoxycytidine diphosphate:oxidized-thioredoxin 2'-oxidoreductase | thioredoxin + CDP ⇌ thioredoxin disulfide + H2O + dCDP | intracellular | 1.17.4.1 | nrdA [STM2277] or nrdB [STM2278] or nrdE [STM2807] or nrdF [STM2808] or MetaCyc_GH9O_705_MONOMER or MetaCyc_GH9O_706_MONOMER or MetaCyc_GH9O_3479_MONOMER or MetaCyc_GH9O_3480_MONOMER | -
MNXR55188_i: ATP:dCMP phosphotransferase | dCDP + ADP ⇌ dCMP(2-) + ATP | intracellular | 2.7.4.14, 2.7.4.25, 2.7.4.- | cmk [STM0980] or MetaCyc_GH9O_2533_MONOMER | -
MNXR3876_i: 2'-Deoxycytidine 5'-monophosphate phosphohydrolase | H2O + dCMP(2-) ⇌ 2'-deoxycytidine + phosphate | intracellular | 3.1.3.-, 3.1.3.5 | ushA [STM0494] or STM2332 or surE [STM2927] or yjjG [STM4559_S] | -
MNXR55753_i: dCDP nucleotidohydrolase | H2O + dCDP ⇌ H(+) + dCMP(2-) + phosphate | intracellular | 3.6.1.12, 3.6.1.15, 3.6.1.19, 3.6.1.6, 3.6.1.9 | cmk [STM0980] | -
MNXR59266_i: dATP:uridine 5'-phosphotransferase | H(+) + dADP + UMP(2-) ⇌ dATP + uridine | intracellular | 2.7.1.48 | udk [STM2122] | -
MNXR59295_i: dGTP:uridine 5'-phosphotransferase | 2 H(+) + dGDP + UMP(2-) ⇌ uridine + dGTP(3-) | intracellular | 2.7.1.48 | udk [STM2122] | -
MNXR59320_i: dTTP:uridine 5'-phosphotransferase | 2 H(+) + dTDP + UMP(2-) ⇌ uridine + dTTP(3-) | intracellular | 2.7.1.48 | udk [STM2122] | -
MNXR14585_i: deoxythymidine triphosphate:DNA deoxynucleotidyltransferase (DNA-directed) | diphosphate(3-) + DNA ⇌ dTTP(3-) + DNA | intracellular | 2.7.7.7 | PSLT064 or dnaE [STM0231] or dnaQ [STM0264] or dnaX [STM0484] or holA [STM0646] or holB [STM1201] or holE [STM1876] or dnaN [STM3837] or polA [STM3999] or holC [STM4476_S] or holD [STM4557] | -
MNXR55761_i: ATP:dTDP phosphotransferase | H(+) + dTDP + ATP ⇌ dTTP(3-) + ADP | intracellular | 2.7.4.6 | ndk [STM2526] | -
MNXR3875_i: Uridine 5'-monophosphate phosphohydrolase | H2O + UMP(2-) ⇌ uridine + phosphate | intracellular | 3.1.3.1, 3.1.3.2, 3.1.3.25, 3.1.3.31, 3.1.3.5, 3.1.4.16 | ushA [STM0494] or STM2332 or surE [STM2927] or yjjG [STM4559_S] | -
MNXR4548_i: Uridine:phosphate alpha-D-ribosyltransferase | uridine + phosphate ⇌ uracil + alpha-D-ribose 1-phosphate(2-) | intracellular | 2.4.2.2, 2.4.2.3 | udp [STM3968] or MetaCyc_GH9O_4914_MONOMER | -
MNXR5810_i: 5,6-Dihydrouracil:NAD+ oxidoreductase | H(+) + NADH(2-) + uracil ⇌ 5,6-dihydrouracil + NAD(+) | intracellular | 1.3.1.1 | MetaCyc_GH9O_827_MONOMER | -
MNXR3903_i: Uridine triphosphate pyrophosphohydrolase | H(+) + diphosphate(3-) + UMP(2-) ⇌ UTP (3-) + H2O | intracellular | 3.1.3.31, 3.1.4.1, 3.6.1.19, 3.6.1.23, 3.6.1.8, 3.6.1.9 | mazG [STM2954] or yggV [STM3103] | -
MNXR55759_i: ATP:UDP phosphotransferase | H(+) + UDP + ATP ⇌ UTP (3-) + ADP | intracellular | 2.7.4.6 | ndk [STM2526] | -
MNXR55756_i: UTP phosphohydrolase | H(+) + H(+) + UDP + phosphate ⇌ UTP (3-) + H2O | intracellular | 3.1.3.31, 3.1.3.8, 3.6.1.15, 3.6.1.28, 3.6.1.3, 3.6.1.39, 3.6.1.5, 3.6.1.6, 3.6.1.9, 3.6.3.44, 3.6.4.1, 3.6.4.12, 3.6.4.13, 3.6.4.2, 3.6.4.8, 3.6.4.9 | - | -
MNXR3899_i: CTP diphosphohydrolase (diphosphate-forming) | H2O + CTP(3-) ⇌ H(+) + diphosphate(3-) + CMP | intracellular | 3.6.1.-, 3.6.1.19, 3.6.1.8 | mazG [STM2954] or MetaCyc_GH9O_2040_MONOMER | -
MNXR9364_i: (S)-dihydroorotate:fumarate oxidoreductase | orotate + succinate(2-) ⇌ (S)-dihydroorotate + fumarate(2-) | intracellular | 1.3.98.1 | pyrD [STM1058] or MetaCyc_GH9O_2498_MONOMER | -
MNXR59294_i: (S)-dihydroorotate:quinone oxidoreductase | orotate + a quinol ⇌ a quinone + (S)-dihydroorotate | intracellular | 1.3.5.2 | pyrD [STM1058] | -
MNXR5095_i: 5,10-Methylenetetrahydrofolate:dUMP C-methyltransferase | (6R)-5,10-methylenetetrahydrofolate + dUMP ⇌ dTMP + dihydrofolate(2-) | intracellular | 2.1.1.45 | thyA [STM3001] or MetaCyc_GH9O_3723_MONOMER | -
MNXR55303_i: ATP:dTMP phosphotransferase | dTDP + ADP ⇌ dTMP + ATP | intracellular | 2.7.4.12, 2.7.4.9 | tmk [STM1200] or MetaCyc_GH9O_2320_MONOMER | -
MNXR3878_i: Thymidylate 5'-phosphohydrolase | H2O + dTMP ⇌ thymidine + phosphate | intracellular | 3.1.3.35, 3.1.3.5 | ushA [STM0494] or STM2332 or surE [STM2927] or yjjG [STM4559_S] | -
MNXR5091_i: ATP:thymidine 5'-phosphotransferase | H(+) + dTMP + ADP ⇌ ATP + thymidine | intracellular | 2.7.1.21 | tdk [STM1750] | -
MNXR39729_i: UDP-glucose glucophosphohydrolase | H2O + UDP-D-glucose(2-) ⇌ 2 H(+) + UMP(2-) + alpha-D-glucose 1-phosphate(2-) | intracellular | 3.6.1.45, 3.6.1.8, 3.6.1.9 | mazG [STM2954] | -
MNXR55754_i: UDP phosphohydrolase | UDP + H2O ⇌ H(+) + UMP(2-) + phosphate | intracellular | 3.1.3.31, 3.6.1.15, 3.6.1.22, 3.6.1.42, 3.6.1.5, 3.6.1.6, 3.6.1.9, 3.6.4.9 | - | -
MNXR34_i: 2',3'-Cyclic UMP 3'-nucleotidohydrolase | H2O + 2',3'-cyclic UMP ⇌ H(+) + 3'-UMP | intracellular | 3.1.4.16 | cpdB [STM4403] | -
MNXR35_i: 2',3'-Cyclic CMP 3'-nucleotidohydrolase | H2O + 2',3'-cyclic CMP ⇌ H(+) + 3'-CMP | intracellular | 3.1.4.16 | cpdB [STM4403] | -
MNXR55760_i: ATP:CDP phosphotransferase | H(+) + CDP + ATP ⇌ CTP(3-) + ADP | intracellular | 2.7.4.3, 2.7.4.6 | ndk [STM2526] | -
MNXR55788_i: CTP phosphohydrolase | H2O + CTP(3-) ⇌ H(+) + CDP + phosphate | intracellular | 3.1.3.2, 3.1.3.8, 3.1.4.16, 3.1.4.37, 3.6.1.15, 3.6.1.28, 3.6.1.3, 3.6.1.5, 3.6.1.6, 3.6.1.9, 3.6.3.44, 3.6.4.1, 3.6.4.12, 3.6.4.13, 3.6.4.2, 3.6.4.8, 3.6.4.9 | - | -
MNXR55182_i: ATP:CMP phosphotransferase | CDP + ADP ⇌ ATP + CMP | intracellular | 2.7.4.14, 2.7.4.25, 2.7.4.3 | cmk [STM0980] or MetaCyc_GH9O_2533_MONOMER | -
MNXR59079_i: CDP phosphohydrolase | H2O + CDP ⇌ H(+) + CMP + phosphate | intracellular | 3.1.3.2, 3.1.3.31, 3.1.4.16, 3.1.4.37, 3.6.1.15, 3.6.1.5, 3.6.1.6, 3.6.1.9, 3.6.4.9 | - | -